Gut microbiome atlas model msp_0084: Arginine and proline metabolism
Organism: Prevotella sp. RUG457 & sp. RUG782 & sp. CAG:386 (metagenomic species pangenome msp_0084)
26 reactions.
The model file names no subsystems; reactions are grouped by the subsystem or pathway that their identifiers have in BiGG, VMH, KEGG or MetaCyc, so a group may be only a fragment of its pathway.

1. Urea-1-carboxylate amidohydrolase (rxn00002), EC 3.5.1.54
   H2O + 3 H+ + Allophanate => 2 CO2 + 2 NH3  (cytosol)

2. L-Arginine carboxy-lyase (rxn00405), EC 4.1.1.19
   L-Arginine + H+ => CO2 + Agmatine  (cytosol)

3. Agmatine amidinohydrolase (rxn00858), EC 3.5.3.11
   H2O + Agmatine => Urea + Putrescine  (cytosol)

4. Acetyl-CoA:alkane-alpha,omega-diamine N-acetyltransferase (rxn00855), EC 2.3.1.57
   Acetyl-CoA + Putrescine => CoA + H+ + N-Acetylputrescine  (cytosol)

5. putrescine:2-oxoglutarate aminotransferase (rxn00856), EC 2.6.1.29, 2.6.1.82
   2-Oxoglutarate + Putrescine <=> L-Glutamate + 4-Aminobutanal  (cytosol)

6. ATP:L-glutamate 5-phosphotransferase (rxn00179), EC 2.7.2.11
   ATP + L-Glutamate + H+ <=> ADP + L-Glutamyl 5-phosphate  (cytosol)

7. L-Glutamate-5-semialdehyde:NADP+ 5-oxidoreductase (phosphorylationg) (rxn02373), EC 1.2.1.41
   NADP + Phosphate + L-Glutamate5-semialdehyde <=> NADPH + L-Glutamyl 5-phosphate  (cytosol)

8. Acetyl-CoA:L-glutamate N-acetyltransferase (rxn00192), EC 2.3.1.1
   Acetyl-CoA + L-Glutamate => CoA + H+ + N-Acetyl-L-glutamate  (cytosol)

9. N2-Acetyl-L-ornithine:L-glutamate N-acetyltransferase (rxn01636), EC 2.3.1.35
   L-Glutamate + N-Acetylornithine <=> Ornithine + N-Acetyl-L-glutamate  (cytosol)

10. L-Ornithine ammonia-lyase(cyclizing) (rxn00471), EC 4.3.1.12
   Ornithine => NH3 + H+ + L-Proline  (cytosol)

11. L-Proline:NAD+ 5-oxidoreductase (rxn00929), EC 1.5.1.2
   NAD + L-Proline <=> NADH + H+ + 1-Pyrroline-5-carboxylate  (cytosol)

12. L-Proline:NADP+ 5-oxidoreductase (rxn00931), EC 1.5.1.2
   NADP + L-Proline <=> NADPH + H+ + 1-Pyrroline-5-carboxylate  (cytosol)

13. L-Proline racemase (rxn00933), EC 5.1.1.4
   L-Proline <=> D-Proline  (cytosol)

14. ATP:N-acetyl-L-glutamate 5-phosphotransferase (rxn01917), EC 2.7.2.8
   ATP + H+ + N-Acetyl-L-glutamate <=> ADP + n-acetylglutamyl-phosphate  (cytosol)

15. N2-Acetyl-L-ornithine:2-oxoglutarate aminotransferase (rxn01637), EC 2.6.1.11
   2-Oxoglutarate + N-Acetylornithine <=> L-Glutamate + 2-Acetamido-5-oxopentanoate  (cytosol)

16. 4-aminobutanal:NAD+ 1-oxidoreductase (rxn01851), EC 1.2.1.19, 1.2.1.3
   H2O + NAD + 4-Aminobutanal => NADH + 2 H+ + GABA  (cytosol)

17. L-Histidine:4-aminobutanoate ligase (AMP-forming) (rxn01463), EC 6.3.2.11
   ATP + L-Histidine + GABA => PPi + AMP + Homocarnosine  (cytosol)

18. Agmatine iminohydrolase (rxn01029), EC 3.5.3.12
   H2O + Agmatine => NH3 + N-Carbamoylputrescine  (cytosol)

19. N-Carbamoylputrescine amidohydrolase (rxn00853), EC 3.5.1.53
   H2O + 2 H+ + N-Carbamoylputrescine => CO2 + NH3 + Putrescine  (cytosol)

20. N2-Acetyl-L-ornithine amidohydrolase (rxn00469), EC 3.5.1.14, 3.5.1.16
   H2O + N-Acetylornithine => Acetate + Ornithine  (cytosol)

21. 4-Guanidinobutanamide amidohydrolase (rxn02275), EC 3.5.1.4
   H2O + 4-Guanidinobutanamide => NH3 + 4-Guanidinobutanoate  (cytosol)

22. trans-4-Hydroxy-L-proline:NAD+ 5-oxidoreductase (rxn02356), EC 1.5.1.2, 1.5.1.12
   NAD + trans-4-Hydroxy-L-proline <=> NADH + H+ + 3-Hydroxy-L-1-pyrroline-5-carboxylate  (cytosol)

23. trans-4-Hydroxy-L-proline:NADP+ 5-oxidoreductase (rxn02358), EC 1.5.1.2, 1.5.1.12
   NADP + trans-4-Hydroxy-L-proline <=> NADPH + H+ + 3-Hydroxy-L-1-pyrroline-5-carboxylate  (cytosol)

24. N-succinyl-L-glutamate 5-semialdehyde:NAD+ oxidoreductase (rxn03422), EC 1.2.1.71
   H2O + NAD + N-Succinyl-L-glutamate 5-semialdehyde => NADH + 2 H+ + N-Succinyl-L-glutamate  (cytosol)

25. L-arginine:pyruvate aminotransferase (rxn11731), EC 2.6.1.84
   Pyruvate + L-Arginine <=> L-Alanine + 2-Oxo-5-guanidinopentanoate  (cytosol)

26. carbamoyl-phosphate:N2-succinyl-L-ornithine carbamoyltransferase (rxn14372), EC 2.1.3.11
   Carbamoylphosphate + N2-Succinyl-L-ornithine <=> Phosphate + N-Succinyl-L-citrulline  (cytosol)